One subsystem of AGORA2 Escherichia coli TA271, a genome-scale metabolic model of Escherichia coli TA271, version 2.01: 5 reactions and 3 genes.

reaction | equation | compartment | EC | gene rule | PMID
galactarate dehydratase | D-Galactarate → 5-Dehydro-4-deoxy-D-glucarate + H2O | cytosol | 4.2.1.42 | ECLG_RS06495 | -
5-dehydro-4-deoxyglucarate aldolase | 5-Dehydro-4-deoxy-D-glucarate → 2-Hydroxy-3-oxopropanoate + Pyruvate | cytosol | 4.1.2.20 | ECLG_RS06480 | -
2-dehydro-3-deoxyglucarate aldolase (EC 4.1.2.20) | 2-Hydroxy-3-oxopropanoate + Pyruvate ⇌ 2-Dehydro-3-deoxy-D-glucarate | cytosol | 4.1.2.20 | ECLG_RS06480 | -
glucarate dehydratase | D-glucarate(2-) → 5-Dehydro-4-deoxy-D-glucarate + H2O | cytosol | 4.2.1.40 | ECLG_RS07925 | -
D-glucarate hydro-lyase | D-glucarate(2-) → 2-Dehydro-3-deoxy-D-glucarate + H2O | cytosol | 4.2.1.40 | ECLG_RS07925 | -

Subsystem: Ascorbate and aldarate metabolism